A KEGG organism pathway
Organism: Gordonia sp. YC-JH1 (Prokaryotes > Bacteria > Actinomycetota > Gordonia)
Genes are placed on KEGG's reference pathway by orthology. The organism may not use every step.

Genes
- CXX93_01930: CoA transferase [K01796; EC 5.1.99.4]
- CXX93_06975: CoA transferase [K01796; EC 5.1.99.4]
- CXX93_13250: acyl-CoA oxidase [K00232; EC 1.3.3.6]
- CXX93_10475: acyl-CoA synthetase [K01897; EC 6.2.1.3]
- CXX93_10485: acyl-CoA synthetase [K01897; EC 6.2.1.3]
- CXX93_13605: acyl-CoA synthetase [K01897; EC 6.2.1.3]
- CXX93_15165: long-chain fatty acid--CoA ligase [K01897; EC 6.2.1.3]
- CXX93_07730: NAD(+) diphosphatase [K03426; EC 3.6.1.22]
- CXX93_14875: NADP-dependent isocitrate dehydrogenase [K00031; EC 1.1.1.42]
- CXX93_16160: isocitrate dehydrogenase (NADP(+)) [K00031; EC 1.1.1.42]
- CXX93_13965: hydroxymethylglutaryl-CoA lyase [K01640; EC 4.1.3.4]
- CXX93_02510: catalase [K03781; EC 1.11.1.6]
- CXX93_05110: superoxide dismutase family protein [K04565; EC 1.15.1.1]
- CXX93_01530: superoxide dismutase [K04564; EC 1.15.1.1]
- CXX93_02325: superoxide dismutase [K04564; EC 1.15.1.1]

This pathway is Peroxisome - Gordonia sp. YC-JH1.
KEGG pathway goc04146
Class: Cellular Processes > Transport and catabolism

Peroxisomes are essential organelles that play a key role in redox signalling and lipid homeostasis. They contribute to many crucial metabolic processes such as fatty acid oxidation, biosynthesis of ether lipids and free radical detoxification. The biogenesis of peroxisomes starts with the early peroxins PEX3, PEX16 and PEX19 and proceeds via several steps. The import of membrane proteins into peroxisomes needs PEX19 for recognition, targeting and insertion via docking at PEX3. Matrix proteins in the cytosol are recognized by peroxisomal targeting signals (PTS) and transported to the docking complex at the peroxisomal membrane. Peroxisomes' deficiencies lead to severe and often fatal inherited peroxisomal disorders (PD). PDs are usually classified in two groups. The first group is disorders of peroxisome biogenesis which include Zellweger syndrome, and the second group is single peroxisomal enzyme deficiencies.
